BiGGr 562_58214: Valine, leucine, and isoleucine metabolism
Organism: Escherichia coli (genome 562.58214)
16 reactions and 16 genes.
The model file names no subsystems; reactions are grouped by the subsystem or pathway that their identifiers have in BiGG, VMH, KEGG or MetaCyc, so a group may be only a fragment of its pathway.

- (2R,3S)-3-isopropylmalate(2-) + NAD(1-) → (2S)-2-isopropyl-3-oxosuccinate(2-) + hydron + NADH(2-) in the cytosol. 3-isopropylmalate dehydrogenase (EC 1.1.1.85), encoded by FOMECMBE_02119 or FOMECMBE_00319. Rhea 10892.
- (2S)-2-isopropyl-3-oxosuccinate(2-) + hydron → 4-methyl-2-oxopentanoate + CO2 in the cytosol. 2-Oxo-4-methyl-3-carboxypentanoate decarboxylation (EC 1.1.1.85), spontaneous (no gene). Rhea 25078.
- 4-methyl-2-oxopentanoate + L-glutamate(1-) → 2-oxoglutarate(2-) + L-leucine zwitterion in the cytosol. leucine transaminase (irreversible) (EC 2.6.1.42, 2.6.1.6, 2.6.1.67), encoded by FOMECMBE_02815 or FOMECMBE_02522. Rhea 18321.
- 2-oxoglutarate(2-) + L-isoleucine zwitterion ⇌ (S)-3-methyl-2-oxovalerate + L-glutamate(1-) in the cytosol. isoleucine transaminase (EC 2.6.1.42), encoded by FOMECMBE_02815. Rhea 24801.
- 2-oxoglutarate(2-) + L-valine zwitterion ⇌ 3-methyl-2-oxobutanoate + L-glutamate(1-) in the cytosol. valine transaminase (EC 2.6.1.42, 2.6.1.6), encoded by FOMECMBE_02815. Rhea 24813.
- 3-methyl-2-oxobutanoate + acetyl-CoA(4-) + H2O → (2S)-2-isopropylmalate(2-) + coenzyme A(4-) + hydron in the cytosol. 2-isopropylmalate synthase (EC 2.3.3.13), encoded by FOMECMBE_02118. Rhea 21524.
- 2-isopropylmaleate(2-) + H2O ⇌ (2S)-2-isopropylmalate(2-) in the cytosol. 2-isopropylmalate hydratase (EC 4.2.1.33), encoded by FOMECMBE_02121 and FOMECMBE_02120. Rhea 16293.
- 2-oxobutanoate + hydron + pyruvate → (S)-2-acetyl-2-hydroxybutanoate + CO2 in the cytosol. 2-aceto-2-hydroxybutanoate synthase (EC 2.2.1.6), encoded by (FOMECMBE_02913 and FOMECMBE_02912) or (FOMECMBE_02116 and FOMECMBE_02115). Rhea 27654.
- (S)-2-acetyl-2-hydroxybutanoate + hydron + NADPH(4-) ⇌ (2R,3R)-2,3-dihydroxy-3-methylpentanoate + NADP(3-) in the cytosol. ketol-acid reductoisomerase (2-Acetolactate) (EC 1.1.1.86), encoded by FOMECMBE_02811. Rhea 13493.
- (2R,3R)-2,3-dihydroxy-3-methylpentanoate → (S)-3-methyl-2-oxovalerate + H2O in the cytosol. Dihydroxy-acid dehydratase (2,3-dihydroxy-3-methylpentanoate) (EC 4.2.1.9), encoded by FOMECMBE_02814. Rhea 27694.
- (R)-2,3-dihydroxy-3-methylbutanoate + NADP(3-) ⇌ (2S)-2-hydroxy-2-methyl-3-oxobutanoate + hydron + NADPH(4-) in the cytosol. ketol-acid reductoisomerase (2,3-dihydroxy-3-methylbutanoate) (EC 1.1.1.383, 1.1.1.86), encoded by FOMECMBE_02811. Rhea 22068.
- hydron + 2 pyruvate → (2S)-2-hydroxy-2-methyl-3-oxobutanoate + CO2 in the cytosol. acetolactate synthase (EC 2.2.1.6), encoded by (FOMECMBE_02116 and FOMECMBE_02115) or (FOMECMBE_02913 and FOMECMBE_02912). Rhea 25249.
- 3-methyl-2-oxobutanoate + L-alanine ⇌ pyruvate + L-valine zwitterion in the cytosol. Valine-pyruvate aminotransferase (EC 2.6.1.66), encoded by FOMECMBE_03022. Rhea 22912.
- (R)-2,3-dihydroxy-3-methylbutanoate → 3-methyl-2-oxobutanoate + H2O in the cytosol. dihydroxy-acid dehydratase (2,3-dihydroxy-3-methylbutanoate) (EC 4.2.1.9), encoded by FOMECMBE_02814. Rhea 24809.
- (2R,3S)-3-isopropylmalate(2-) ⇌ 2-isopropylmaleate(2-) + H2O in the cytosol. 3-isopropylmalate dehydratase (EC 4.2.1.33), encoded by FOMECMBE_02121 and FOMECMBE_02120. Rhea 10676.
- L-threonine zwitterion → 2-oxobutanoate + ammonium in the cytosol. L-threonine deaminase (EC 4.3.1.19), encoded by FOMECMBE_02813 or FOMECMBE_03488. Rhea 22108.

Genes: FOMECMBE_02815, FOMECMBE_02121, FOMECMBE_02120, FOMECMBE_02913, FOMECMBE_02912, FOMECMBE_02116, FOMECMBE_02115, FOMECMBE_02814, FOMECMBE_02522, FOMECMBE_02119, FOMECMBE_00319, FOMECMBE_02811, FOMECMBE_02118, FOMECMBE_02813, FOMECMBE_03488, FOMECMBE_03022